A KEGG organism pathway
Organism: Neisseria meningitidis M01-240149 (serogroup B) (Prokaryotes > Bacteria > Betaproteobacteria > Neisseria)
The steps and any description are KEGG's general ones. This genome's genes are matched to them by orthology.

## Reactions
- 1-Hydroxymethylnaphthalene => 1-Naphthaldehyde. 1-Hydroxymethylnaphthalene + NAD+ <=> 1-Naphthaldehyde + NADH + H+ (R06917, EC 1.1.1.1). Catalysed by S-(hydroxymethyl)glutathione dehydrogenase / alcohol dehydrogenase: NMBM01240149_0849; alcohol dehydrogenase, propanol-preferring: NMBM01240149_1557.
- (2-Naphthyl)methanol => 2-Naphthaldehyde. (2-Naphthyl)methanol + NAD+ <=> 2-Naphthaldehyde + NADH + H+ (R06927, EC 1.1.1.1). Catalysed by S-(hydroxymethyl)glutathione dehydrogenase / alcohol dehydrogenase: NMBM01240149_0849; alcohol dehydrogenase, propanol-preferring: NMBM01240149_1557.

Name of this pathway: Naphthalene degradation - Neisseria meningitidis M01-240149 (serogroup B)
KEGG pathway nmm00626
Class: Metabolism > Xenobiotics biodegradation and metabolism
